ecModel (SysBioChalmers/EnzymeConstrained_humanModels): Isolated (part 2 of 2)
Organism: Homo sapiens
371 reactions and 362 genes.

175. (No86)
   pmet_HMR_9577 [cytosol] + 2.8058e-05 prot_P36894 [extracellular] => ADP [cytosol] + phosphoprotein [cytosol]
   Genes: BMPR1A

176. (No87)
   pmet_HMR_9577 [cytosol] + 0.0010684 prot_P41279 [extracellular] => ADP [cytosol] + phosphoprotein [cytosol]
   Genes: MAP3K8

177. (No88)
   pmet_HMR_9577 [cytosol] + 1.7361 prot_P23443 [extracellular] => ADP [cytosol] + phosphoprotein [cytosol]
   Genes: RPS6KB1

178. (No89)
   pmet_HMR_9577 [cytosol] + 2.1368e-06 prot_P10644 [extracellular] => ADP [cytosol] + phosphoprotein [cytosol]
   Genes: PRKAR1A

179. (No90)
   0.003268 prot_P52564 [extracellular] + pmet_HMR_9577 [cytosol] => ADP [cytosol] + phosphoprotein [cytosol]
   Genes: MAP2K6

180. (No91)
   pmet_HMR_9577 [cytosol] + 1.7361 prot_Q9H422 [extracellular] => ADP [cytosol] + phosphoprotein [cytosol]
   Genes: HIPK3

181. (No92)
   pmet_HMR_9577 [cytosol] + 2.8058e-05 prot_Q96RR4 [extracellular] => ADP [cytosol] + phosphoprotein [cytosol]
   Genes: CAMKK2

182. (No93)
   pmet_HMR_9577 [cytosol] + 0.00028345 prot_Q16539 [extracellular] => ADP [cytosol] + phosphoprotein [cytosol]
   Genes: MAPK14

183. (No94)
   pmet_HMR_9577 [cytosol] + 1.7361 prot_Q15208 [extracellular] => ADP [cytosol] + phosphoprotein [cytosol]
   Genes: STK38

184. (No95)
   pmet_HMR_9577 [cytosol] + 1.7361 prot_Q9UPZ9 [extracellular] => ADP [cytosol] + phosphoprotein [cytosol]
   Genes: CILK1

185. (No96)
   pmet_HMR_9577 [cytosol] + 1.7361 prot_Q13523 [extracellular] => ADP [cytosol] + phosphoprotein [cytosol]
   Genes: PRP4K

186. (No97)
   5.291e-05 prot_P33981 [extracellular] + pmet_HMR_9577 [cytosol] => ADP [cytosol] + phosphoprotein [cytosol]
   Genes: TTK

187. (No98)
   pmet_HMR_9577 [cytosol] + 2.1368e-06 prot_Q9Y5P4 [extracellular] => ADP [cytosol] + phosphoprotein [cytosol]
   Genes: CERT1

188. (No99)
   5.291e-05 prot_Q9HAZ1 [extracellular] + pmet_HMR_9577 [cytosol] => ADP [cytosol] + phosphoprotein [cytosol]
   Genes: CLK4

189. (No100)
   pmet_HMR_9577 [cytosol] + 1.7361 prot_P48729 [extracellular] => ADP [cytosol] + phosphoprotein [cytosol]
   Genes: CSNK1A1

190. (No101)
   pmet_HMR_9577 [cytosol] + 2.1368e-06 prot_P13861 [extracellular] => ADP [cytosol] + phosphoprotein [cytosol]
   Genes: PRKAR2A

191. (No102)
   pmet_HMR_9577 [cytosol] + 1.7361 prot_Q8NG66 [extracellular] => ADP [cytosol] + phosphoprotein [cytosol]
   Genes: NEK11

192. (No103)
   pmet_HMR_9577 [cytosol] + 1.7361 prot_Q16644 [extracellular] => ADP [cytosol] + phosphoprotein [cytosol]
   Genes: MAPKAPK3

193. (No104)
   pmet_HMR_9577 [cytosol] + 2.8058e-05 prot_Q13705 [extracellular] => ADP [cytosol] + phosphoprotein [cytosol]
   Genes: ACVR2B

194. (No105)
   pmet_HMR_9577 [cytosol] + 1.7361 prot_P51957 [extracellular] => ADP [cytosol] + phosphoprotein [cytosol]
   Genes: NEK4

195. (No106)
   pmet_HMR_9577 [cytosol] + 2.8058e-05 prot_Q04771 [extracellular] => ADP [cytosol] + phosphoprotein [cytosol]
   Genes: ACVR1

196. (No107)
   pmet_HMR_9577 [cytosol] + 5.0505e-06 prot_O75716 [extracellular] => ADP [cytosol] + phosphoprotein [cytosol]
   Genes: STK16

197. (No108)
   pmet_HMR_9577 [cytosol] + 1.7361 prot_Q96RG2 [extracellular] => ADP [cytosol] + phosphoprotein [cytosol]
   Genes: PASK

198. (No109)
   pmet_HMR_9577 [cytosol] + 1.7361 prot_O00506 [extracellular] => ADP [cytosol] + phosphoprotein [cytosol]
   Genes: STK25

199. (No110)
   pmet_HMR_9577 [cytosol] + 2.8058e-05 prot_O94806 [extracellular] => ADP [cytosol] + phosphoprotein [cytosol]
   Genes: PRKD3

200. (No111)
   pmet_HMR_9577 [cytosol] + 1.7361 prot_Q2M2I8 [extracellular] => ADP [cytosol] + phosphoprotein [cytosol]
   Genes: AAK1

201. (No112)
   pmet_HMR_9577 [cytosol] + 0.00099206 prot_Q07002 [extracellular] => ADP [cytosol] + phosphoprotein [cytosol]
   Genes: CDK18

202. (No113)
   pmet_HMR_9577 [cytosol] + 1.7361 prot_P51955 [extracellular] => ADP [cytosol] + phosphoprotein [cytosol]
   Genes: NEK2

203. (No114)
   pmet_HMR_9577 [cytosol] + 1.7361 prot_Q15418 [extracellular] => ADP [cytosol] + phosphoprotein [cytosol]
   Genes: RPS6KA1

204. (No115)
   pmet_HMR_9577 [cytosol] + 1.7361 prot_Q15831 [extracellular] => ADP [cytosol] + phosphoprotein [cytosol]
   Genes: STK11

205. (No116)
   pmet_HMR_9577 [cytosol] + 1.7361 prot_O00141 [extracellular] => ADP [cytosol] + phosphoprotein [cytosol]
   Genes: SGK1

206. (No117)
   pmet_HMR_9577 [cytosol] + 1.7361 prot_Q9HC98 [extracellular] => ADP [cytosol] + phosphoprotein [cytosol]
   Genes: NEK6

207. (No118)
   pmet_HMR_9577 [cytosol] + 1.7361 prot_Q8TD19 [extracellular] => ADP [cytosol] + phosphoprotein [cytosol]
   Genes: NEK9

208. (No119)
   pmet_HMR_9577 [cytosol] + 1.7361 prot_Q96GX5 [extracellular] => ADP [cytosol] + phosphoprotein [cytosol]
   Genes: MASTL

209. (No120)
   pmet_HMR_9577 [cytosol] + 2.8058e-05 prot_P27037 [extracellular] => ADP [cytosol] + phosphoprotein [cytosol]
   Genes: ACVR2A

210. (No121)
   pmet_HMR_9577 [cytosol] + 1.7361 prot_O14578 [extracellular] => ADP [cytosol] + phosphoprotein [cytosol]
   Genes: CIT

211. (No122)
   pmet_HMR_9577 [cytosol] + 2.8058e-05 prot_Q16512 [extracellular] => ADP [cytosol] + phosphoprotein [cytosol]
   Genes: PKN1

212. (No123)
   pmet_HMR_9577 [cytosol] + 0.00099206 prot_P24941 [extracellular] => ADP [cytosol] + phosphoprotein [cytosol]
   Genes: CDK2

213. (No124)
   pmet_HMR_9577 [cytosol] + 1.7361 prot_Q9BRS2 [extracellular] => ADP [cytosol] + phosphoprotein [cytosol]
   Genes: RIOK1

214. (No125)
   pmet_HMR_9577 [cytosol] + 2.1368e-06 prot_P35269 [extracellular] => ADP [cytosol] + phosphoprotein [cytosol]
   Genes: GTF2F1

215. (No126)
   pmet_HMR_9577 [cytosol] + 1.7361 prot_Q8TDR2 [extracellular] => ADP [cytosol] + phosphoprotein [cytosol]
   Genes: STK35

216. (No127)
   pmet_HMR_9577 [cytosol] + 1.7361 prot_Q96J92 [extracellular] => ADP [cytosol] + phosphoprotein [cytosol]
   Genes: WNK4

217. (No128)
   0.003268 prot_P36507 [extracellular] + pmet_HMR_9577 [cytosol] => ADP [cytosol] + phosphoprotein [cytosol]
   Genes: MAP2K2

218. (No129)
   5.291e-05 prot_Q92630 [extracellular] + pmet_HMR_9577 [cytosol] => ADP [cytosol] + phosphoprotein [cytosol]
   Genes: DYRK2

219. (No130)
   pmet_HMR_9577 [cytosol] + 1.7361 prot_Q99640 [extracellular] => ADP [cytosol] + phosphoprotein [cytosol]
   Genes: PKMYT1

220. (No131)
   pmet_HMR_9577 [cytosol] + 1.7361 prot_Q9P2K8 [extracellular] => ADP [cytosol] + phosphoprotein [cytosol]
   Genes: EIF2AK4

221. (No132)
   pmet_HMR_9577 [cytosol] + 1.7361 prot_Q9Y572 [extracellular] => ADP [cytosol] + phosphoprotein [cytosol]
   Genes: RIPK3

222. (No133)
   pmet_HMR_9577 [cytosol] + 2.1368e-06 prot_P14314 [extracellular] => ADP [cytosol] + phosphoprotein [cytosol]
   Genes: PRKCSH

223. (No134)
   pmet_HMR_9577 [cytosol] + 1.7361 prot_O96013 [extracellular] => ADP [cytosol] + phosphoprotein [cytosol]
   Genes: PAK4

224. (No135)
   pmet_HMR_9577 [cytosol] + 0.0010684 prot_Q02779 [extracellular] => ADP [cytosol] + phosphoprotein [cytosol]
   Genes: MAP3K10

225. (No136)
   pmet_HMR_9577 [cytosol] + 1.7361 prot_O95835 [extracellular] => ADP [cytosol] + phosphoprotein [cytosol]
   Genes: LATS1

226. (No137)
   pmet_HMR_9577 [cytosol] + 2.1368e-06 prot_O43741 [extracellular] => ADP [cytosol] + phosphoprotein [cytosol]
   Genes: PRKAB2

227. (No138)
   pmet_HMR_9577 [cytosol] + 1.7361 prot_Q13131 [extracellular] => ADP [cytosol] + phosphoprotein [cytosol]
   Genes: PRKAA1

228. (No139)
   pmet_HMR_9577 [cytosol] + 5.291e-05 prot_Q6XUX3 [extracellular] => ADP [cytosol] + phosphoprotein [cytosol]
   Genes: DSTYK

229. (No140)
   pmet_HMR_9577 [cytosol] + 1.7361 prot_P78368 [extracellular] => ADP [cytosol] + phosphoprotein [cytosol]
   Genes: CSNK1G2

230. (No141)
   pmet_HMR_9577 [cytosol] + 0.00099206 prot_P50613 [extracellular] => ADP [cytosol] + phosphoprotein [cytosol]
   Genes: CDK7

231. (No142)
   pmet_HMR_9577 [cytosol] + 2.1368e-06 prot_O43187 [extracellular] => ADP [cytosol] + phosphoprotein [cytosol]
   Genes: IRAK2

232. (No143)
   pmet_HMR_9577 [cytosol] + 1.7361 prot_O75116 [extracellular] => ADP [cytosol] + phosphoprotein [cytosol]
   Genes: ROCK2

233. (No144)
   pmet_HMR_9577 [cytosol] + 1.7361 prot_Q76MJ5 [extracellular] => ADP [cytosol] + phosphoprotein [cytosol]
   Genes: ERN2

234. (No145)
   pmet_HMR_9577 [cytosol] + 1.7361 prot_Q9P289 [extracellular] => ADP [cytosol] + phosphoprotein [cytosol]
   Genes: STK26

235. (No146)
   pmet_HMR_9577 [cytosol] + 1.7361 prot_Q9H2K8 [extracellular] => ADP [cytosol] + phosphoprotein [cytosol]
   Genes: TAOK3

236. (No147)
   pmet_HMR_9577 [cytosol] + 1.7361 prot_P78362 [extracellular] => ADP [cytosol] + phosphoprotein [cytosol]
   Genes: SRPK2

237. (No148)
   pmet_HMR_9577 [cytosol] + 0.0010684 prot_O43318 [extracellular] => ADP [cytosol] + phosphoprotein [cytosol]
   Genes: MAP3K7

238. (No149)
   pmet_HMR_9577 [cytosol] + 0.00099206 prot_P11802 [extracellular] => ADP [cytosol] + phosphoprotein [cytosol]
   Genes: CDK4

239. (No150)
   pmet_HMR_9577 [cytosol] + 2.8058e-05 prot_P36896 [extracellular] => ADP [cytosol] + phosphoprotein [cytosol]
   Genes: ACVR1B

240. (No151)
   pmet_HMR_9577 [cytosol] + 1.7361 prot_P51956 [extracellular] => ADP [cytosol] + phosphoprotein [cytosol]
   Genes: NEK3

241. (No152)
   pmet_HMR_9577 [cytosol] + 1.7361 prot_Q96S38 [extracellular] => ADP [cytosol] + phosphoprotein [cytosol]
   Genes: RPS6KC1

242. (No153)
   pmet_HMR_9577 [cytosol] + 0.00099206 prot_P50750 [extracellular] => ADP [cytosol] + phosphoprotein [cytosol]
   Genes: CDK9

243. (No154)
   pmet_HMR_9577 [cytosol] + 2.1368e-06 prot_O43172 [extracellular] => ADP [cytosol] + phosphoprotein [cytosol]
   Genes: PRPF4

244. (No155)
   pmet_HMR_9577 [cytosol] + 1.7361 prot_P11309 [extracellular] => ADP [cytosol] + phosphoprotein [cytosol]
   Genes: PIM1

245. (No156)
   pmet_HMR_9577 [cytosol] + 1.7361 prot_Q13546 [extracellular] => ADP [cytosol] + phosphoprotein [cytosol]
   Genes: RIPK1

246. (No157)
   pmet_HMR_9577 [cytosol] + 1.7361 prot_Q96PY6 [extracellular] => ADP [cytosol] + phosphoprotein [cytosol]
   Genes: NEK1

247. (No158)
   0.003268 prot_Q13163 [extracellular] + pmet_HMR_9577 [cytosol] => ADP [cytosol] + phosphoprotein [cytosol]
   Genes: MAP2K5

248. (No159)
   pmet_HMR_9577 [cytosol] + 1.7361 prot_Q9NQU5 [extracellular] => ADP [cytosol] + phosphoprotein [cytosol]
   Genes: ENSG00000137843

249. (No160)
   pmet_HMR_9577 [cytosol] + 1.7361 prot_Q9NSY1 [extracellular] => ADP [cytosol] + phosphoprotein [cytosol]
   Genes: BMP2K

250. (No161)
   pmet_HMR_9577 [cytosol] + 0.0010684 prot_Q12852 [extracellular] => ADP [cytosol] + phosphoprotein [cytosol]
   Genes: MAP3K12

251. (No162)
   pmet_HMR_9577 [cytosol] + 1.7361 prot_Q6SA08 [extracellular] => ADP [cytosol] + phosphoprotein [cytosol]
   Genes: TSSK4

252. (No163)
   pmet_HMR_9577 [cytosol] + 1.7361 prot_Q6PHR2 [extracellular] => ADP [cytosol] + phosphoprotein [cytosol]
   Genes: ULK3

253. (No164)
   pmet_HMR_9577 [cytosol] + 1.7361 prot_O15530 [extracellular] => ADP [cytosol] + phosphoprotein [cytosol]
   Genes: PDPK1

254. (No165)
   pmet_HMR_9577 [cytosol] + 1.7361 prot_Q8N4C8 [extracellular] => ADP [cytosol] + phosphoprotein [cytosol]
   Genes: MINK1

255. (No166)
   pmet_HMR_9577 [cytosol] + 1.7361 prot_P48730 [extracellular] => ADP [cytosol] + phosphoprotein [cytosol]
   Genes: CSNK1D

256. (No167)
   pmet_HMR_9577 [cytosol] + 1.7361 prot_P31749 [extracellular] => ADP [cytosol] + phosphoprotein [cytosol]
   Genes: AKT1

257. (No168)
   pmet_HMR_9577 [cytosol] + 0.020042 prot_O00444 [extracellular] => ADP [cytosol] + phosphoprotein [cytosol]
   Genes: PLK4

258. (No169)
   pmet_HMR_9577 [cytosol] + 0.0010684 prot_O95382 [extracellular] => ADP [cytosol] + phosphoprotein [cytosol]
   Genes: MAP3K6

259. (No170)
   pmet_HMR_9577 [cytosol] + 1.4172e-05 prot_P22694 [extracellular] => ADP [cytosol] + phosphoprotein [cytosol]
   Genes: PRKACB

260. (No171)
   pmet_HMR_9577 [cytosol] + 0.0010684 prot_Q5TCX8 [extracellular] => ADP [cytosol] + phosphoprotein [cytosol]
   Genes: MAP3K21

261. (No172)
   pmet_HMR_9577 [cytosol] + 1.7361 prot_Q5VT25 [extracellular] => ADP [cytosol] + phosphoprotein [cytosol]
   Genes: CDC42BPA

262. (No173)
   pmet_HMR_9577 [cytosol] + 2.8058e-05 prot_Q13557 [extracellular] => ADP [cytosol] + phosphoprotein [cytosol]
   Genes: CAMK2D

263. (No174)
   pmet_HMR_9577 [cytosol] + 0.020042 prot_Q9NYY3 [extracellular] => ADP [cytosol] + phosphoprotein [cytosol]
   Genes: PLK2

264. (No175)
   pmet_HMR_9577 [cytosol] + 1.7361 prot_Q86UE8 [extracellular] => ADP [cytosol] + phosphoprotein [cytosol]
   Genes: TLK2

265. (No176)
   pmet_HMR_9577 [cytosol] + 1.7361 prot_O14936 [extracellular] => ADP [cytosol] + phosphoprotein [cytosol]
   Genes: CASK

266. (No177)
   pmet_HMR_9577 [cytosol] + 1.7361 prot_P21675 [extracellular] => ADP [cytosol] + phosphoprotein [cytosol]
   Genes: TAF1

267. (No178)
   pmet_HMR_9577 [cytosol] + 2.8058e-05 prot_Q13555 [extracellular] => ADP [cytosol] + phosphoprotein [cytosol]
   Genes: CAMK2G

268. (No179)
   pmet_HMR_9577 [cytosol] + 1.7361 prot_Q13153 [extracellular] => ADP [cytosol] + phosphoprotein [cytosol]
   Genes: PAK1

269. (No180)
   pmet_HMR_9577 [cytosol] + 1.7361 prot_Q13315 [extracellular] => ADP [cytosol] + phosphoprotein [cytosol]
   Genes: ATM

270. (No181)
   pmet_HMR_9577 [cytosol] + 1.7361 prot_O14757 [extracellular] => ADP [cytosol] + phosphoprotein [cytosol]
   Genes: CHEK1

271. (No182)
   pmet_HMR_9577 [cytosol] + 1.7361 prot_Q9UL54 [extracellular] => ADP [cytosol] + phosphoprotein [cytosol]
   Genes: TAOK2

272. (No183)
   pmet_HMR_9577 [cytosol] + 1.7361 prot_Q9NRM7 [extracellular] => ADP [cytosol] + phosphoprotein [cytosol]
   Genes: LATS2

273. (No184)
   pmet_HMR_9577 [cytosol] + 1.7361 prot_Q9Y6M4 [extracellular] => ADP [cytosol] + phosphoprotein [cytosol]
   Genes: CSNK1G3

274. (No185)
   pmet_HMR_9577 [cytosol] + 1.7361 prot_Q8TDX7 [extracellular] => ADP [cytosol] + phosphoprotein [cytosol]
   Genes: NEK7

275. (No186)
   pmet_HMR_9577 [cytosol] + 1.7361 prot_Q8TAS1 [extracellular] => ADP [cytosol] + phosphoprotein [cytosol]
   Genes: UHMK1

276. (No187)
   pmet_HMR_9577 [cytosol] + 2.8058e-05 prot_P17252 [extracellular] => ADP [cytosol] + phosphoprotein [cytosol]
   Genes: PRKCA

277. (No188)
   pmet_HMR_9577 [cytosol] + 1.7361 prot_Q38SD2 [extracellular] => ADP [cytosol] + phosphoprotein [cytosol]
   Genes: LRRK1

278. (No189)
   pmet_HMR_9577 [cytosol] + 1.7361 prot_Q9UKE5 [extracellular] => ADP [cytosol] + phosphoprotein [cytosol]
   Genes: TNIK

279. (No190)
   pmet_HMR_9577 [cytosol] + 0.00099206 prot_Q8IZL9 [extracellular] => ADP [cytosol] + phosphoprotein [cytosol]
   Genes: CDK20

280. (No191)
   pmet_HMR_9577 [cytosol] + 0.00028345 prot_O15264 [extracellular] => ADP [cytosol] + phosphoprotein [cytosol]
   Genes: MAPK13

281. (No192)
   pmet_HMR_9577 [cytosol] + 1.7361 prot_O60566 [extracellular] => ADP [cytosol] + phosphoprotein [cytosol]
   Genes: BUB1B

282. (No193)
   pmet_HMR_9577 [cytosol] + 1.7361 prot_Q96Q15 [extracellular] => ADP [cytosol] + phosphoprotein [cytosol]
   Genes: SMG1

283. (No194)
   5.291e-05 prot_Q13627 [extracellular] + pmet_HMR_9577 [cytosol] => ADP [cytosol] + phosphoprotein [cytosol]
   Genes: DYRK1A

284. (No195)
   pmet_HMR_9577 [cytosol] + 1.7361 prot_Q9BXM7 [extracellular] => ADP [cytosol] + phosphoprotein [cytosol]
   Genes: PINK1

285. (No196)
   pmet_HMR_9577 [cytosol] + 1.7361 prot_P11801 [extracellular] => ADP [cytosol] + phosphoprotein [cytosol]
   Genes: PSKH1

286. (No197)
   pmet_HMR_9577 [cytosol] + 1.7361 prot_O60229 [extracellular] => ADP [cytosol] + phosphoprotein [cytosol]
   Genes: KALRN

287. (No198)
   pmet_HMR_9577 [cytosol] + 2.8058e-05 prot_Q6P5Z2 [extracellular] => ADP [cytosol] + phosphoprotein [cytosol]
   Genes: PKN3

288. (No199)
   pmet_HMR_9577 [cytosol] + 1.7361 prot_Q7L7X3 [extracellular] => ADP [cytosol] + phosphoprotein [cytosol]
   Genes: TAOK1

289. (No200)
   pmet_HMR_9577 [cytosol] + 1.7361 prot_Q9Y2K2 [extracellular] => ADP [cytosol] + phosphoprotein [cytosol]
   Genes: SIK3

290. (No201)
   pmet_HMR_9577 [cytosol] + 1.7361 prot_Q86SG6 [extracellular] => ADP [cytosol] + phosphoprotein [cytosol]
   Genes: NEK8

291. (No202)
   pmet_HMR_9577 [cytosol] + 1.7361 prot_O75676 [extracellular] => ADP [cytosol] + phosphoprotein [cytosol]
   Genes: RPS6KA4

292. (No203)
   pmet_HMR_9577 [cytosol] + 1.7361 prot_P49137 [extracellular] => ADP [cytosol] + phosphoprotein [cytosol]
   Genes: MAPKAPK2

293. (No204)
   pmet_HMR_9577 [cytosol] + 1.7361 prot_Q86Z02 [extracellular] => ADP [cytosol] + phosphoprotein [cytosol]
   Genes: HIPK1

294. (No205)
   pmet_HMR_9577 [cytosol] + 1.7361 prot_Q9NRP7 [extracellular] => ADP [cytosol] + phosphoprotein [cytosol]
   Genes: STK36

295. (No206)
   pmet_HMR_9577 [cytosol] + 1.7361 prot_Q9H093 [extracellular] => ADP [cytosol] + phosphoprotein [cytosol]
   Genes: NUAK2

296. (No207)
   pmet_HMR_9577 [cytosol] + 2.8058e-05 prot_P41743 [extracellular] => ADP [cytosol] + phosphoprotein [cytosol]
   Genes: PRKCI

297. (No208)
   pmet_HMR_9577 [cytosol] + 1.7361 prot_Q9NRH2 [extracellular] => ADP [cytosol] + phosphoprotein [cytosol]
   Genes: SNRK

298. (No209)
   pmet_HMR_9577 [cytosol] + 5.0505e-06 prot_Q05655 [extracellular] => ADP [cytosol] + phosphoprotein [cytosol]
   Genes: PRKCD

299. (No210)
   pmet_HMR_9577 [cytosol] + 1.7361 prot_Q9UEE5 [extracellular] => ADP [cytosol] + phosphoprotein [cytosol]
   Genes: STK17A

300. (No211)
   pmet_HMR_9577 [cytosol] + 1.7361 prot_Q00535 [extracellular] => ADP [cytosol] + phosphoprotein [cytosol]
   Genes: CDK5

301. (No212)
   pmet_HMR_9577 [cytosol] + 2.8058e-05 prot_Q14296 [extracellular] => ADP [cytosol] + phosphoprotein [cytosol]
   Genes: FASTK

302. (No213)
   pmet_HMR_9577 [cytosol] + 1.7361 prot_Q9Y3S1 [extracellular] => ADP [cytosol] + phosphoprotein [cytosol]
   Genes: WNK2

303. (No214)
   pmet_HMR_9577 [cytosol] + 5.0505e-06 prot_Q14680 [extracellular] => ADP [cytosol] + phosphoprotein [cytosol]
   Genes: MELK

304. (No215)
   pmet_HMR_9577 [cytosol] + 1.7361 prot_Q86UX6 [extracellular] => ADP [cytosol] + phosphoprotein [cytosol]
   Genes: STK32C

305. (No216)
   pmet_HMR_9577 [cytosol] + 1.7361 prot_Q13418 [extracellular] => ADP [cytosol] + phosphoprotein [cytosol]
   Genes: ILK

306. (No217)
   pmet_HMR_9577 [cytosol] + 5.0505e-06 prot_P30291 [extracellular] => ADP [cytosol] + phosphoprotein [cytosol]
   Genes: WEE1

307. (No218)
   pmet_HMR_9577 [cytosol] + 0.00028345 prot_Q13164 [extracellular] => ADP [cytosol] + phosphoprotein [cytosol]
   Genes: MAPK7

308. (No219)
   pmet_HMR_9577 [cytosol] + 0.020042 prot_P53350 [extracellular] => ADP [cytosol] + phosphoprotein [cytosol]
   Genes: PLK1

309. (No220)
   pmet_HMR_9577 [cytosol] + 0.00099206 prot_Q9NYV4 [extracellular] => ADP [cytosol] + phosphoprotein [cytosol]
   Genes: CDK12

310. (No221)
   pmet_HMR_9577 [cytosol] + 1.7361 prot_O43293 [extracellular] => ADP [cytosol] + phosphoprotein [cytosol]
   Genes: DAPK3

311. (No222)
   pmet_HMR_9577 [cytosol] + 1.7361 prot_Q96C45 [extracellular] => ADP [cytosol] + phosphoprotein [cytosol]
   Genes: ULK4

312. (No223)
   pmet_HMR_9577 [cytosol] + 1.7361 prot_Q12851 [extracellular] => ADP [cytosol] + phosphoprotein [cytosol]
   Genes: MAP4K2

313. (No224)
   0.003268 prot_Q96KB5 [extracellular] + pmet_HMR_9577 [cytosol] => ADP [cytosol] + phosphoprotein [cytosol]
   Genes: PBK

314. (No225)
   pmet_HMR_9577 [cytosol] + 2.1368e-06 prot_Q8NB16 [extracellular] => ADP [cytosol] + phosphoprotein [cytosol]
   Genes: MLKL

315. (No226)
   0.003268 prot_Q02750 [extracellular] + pmet_HMR_9577 [cytosol] => ADP [cytosol] + phosphoprotein [cytosol]
   Genes: MAP2K1

316. (No227)
   pmet_HMR_9577 [cytosol] + 1.7361 prot_Q9HCP0 [extracellular] => ADP [cytosol] + phosphoprotein [cytosol]
   Genes: CSNK1G1

317. (No228)
   pmet_HMR_9577 [cytosol] + 1.7361 prot_O43683 [extracellular] => ADP [cytosol] + phosphoprotein [cytosol]
   Genes: BUB1

318. (No229)
   pmet_HMR_9577 [cytosol] + 0.0010684 prot_Q9Y2U5 [extracellular] => ADP [cytosol] + phosphoprotein [cytosol]
   Genes: MAP3K2

319. (No230)
   pmet_HMR_9577 [cytosol] + 1.7361 prot_Q9H0K1 [extracellular] => ADP [cytosol] + phosphoprotein [cytosol]
   Genes: SIK2

320. (No231)
   pmet_HMR_9577 [cytosol] + 0.00099206 prot_P06493 [extracellular] => ADP [cytosol] + phosphoprotein [cytosol]
   Genes: CDK1

321. (No232)
   pmet_HMR_9577 [cytosol] + 2.8058e-05 prot_Q02156 [extracellular] => ADP [cytosol] + phosphoprotein [cytosol]
   Genes: PRKCE

322. (No233)
   pmet_HMR_9577 [cytosol] + 1.7361 prot_Q6DT37 [extracellular] => ADP [cytosol] + phosphoprotein [cytosol]
   Genes: CDC42BPG

323. (No234)
   pmet_HMR_9577 [cytosol] + 1.7361 prot_Q9NZJ5 [extracellular] => ADP [cytosol] + phosphoprotein [cytosol]
   Genes: EIF2AK3

324. (No235)
   pmet_HMR_9577 [cytosol] + 1.7361 prot_Q96S44 [extracellular] => ADP [cytosol] + phosphoprotein [cytosol]
   Genes: TP53RK

325. (No236)
   pmet_HMR_9577 [cytosol] + 1.7361 prot_O95747 [extracellular] => ADP [cytosol] + phosphoprotein [cytosol]
   Genes: OXSR1

326. (No237)
   pmet_HMR_9577 [cytosol] + 0.0010684 prot_Q16584 [extracellular] => ADP [cytosol] + phosphoprotein [cytosol]
   Genes: MAP3K11

327. (No238)
   pmet_HMR_9577 [cytosol] + 0.020042 prot_Q9H4B4 [extracellular] => ADP [cytosol] + phosphoprotein [cytosol]
   Genes: PLK3

328. (No239)
   pmet_HMR_9577 [cytosol] + 1.7361 prot_Q13535 [extracellular] => ADP [cytosol] + phosphoprotein [cytosol]
   Genes: ATR

329. (No240)
   pmet_HMR_9577 [cytosol] + 1.7361 prot_Q9UBS0 [extracellular] => ADP [cytosol] + phosphoprotein [cytosol]
   Genes: RPS6KB2

330. (No241)
   5.291e-05 prot_P49760 [extracellular] + pmet_HMR_9577 [cytosol] => ADP [cytosol] + phosphoprotein [cytosol]
   Genes: CLK2

331. (No242)
   pmet_HMR_9577 [cytosol] + 1.7361 prot_O75385 [extracellular] => ADP [cytosol] + phosphoprotein [cytosol]
   Genes: ULK1

332. (No243)
   pmet_HMR_9577 [cytosol] + 1.7361 prot_P51812 [extracellular] => ADP [cytosol] + phosphoprotein [cytosol]
   Genes: RPS6KA3

333. (No244)
   pmet_HMR_9577 [cytosol] + 1.7361 prot_O75460 [extracellular] => ADP [cytosol] + phosphoprotein [cytosol]
   Genes: ERN1

334. (No245)
   pmet_HMR_9577 [cytosol] + 1.7361 prot_O14976 [extracellular] => ADP [cytosol] + phosphoprotein [cytosol]
   Genes: GAK

335. (No246)
   pmet_HMR_9577 [cytosol] + 1.7361 prot_Q96GD4 [extracellular] => ADP [cytosol] + phosphoprotein [cytosol]
   Genes: AURKB

336. (No247)
   5.291e-05 prot_P49761 [extracellular] + pmet_HMR_9577 [cytosol] => ADP [cytosol] + phosphoprotein [cytosol]
   Genes: CLK3

337. (No248)
   pmet_HMR_9577 [cytosol] + 1.7361 prot_Q13177 [extracellular] => ADP [cytosol] + phosphoprotein [cytosol]
   Genes: PAK2

338. (No249)
   pmet_HMR_9577 [cytosol] + 0.00028345 prot_Q8TD08 [extracellular] => ADP [cytosol] + phosphoprotein [cytosol]
   Genes: MAPK15

339. (No250)
   pmet_HMR_9577 [cytosol] + 1.7361 prot_Q6ZMQ8 [extracellular] => ADP [cytosol] + phosphoprotein [cytosol]
   Genes: LMTK1

340. (No251)
   pmet_HMR_9577 [cytosol] + 1.7361 prot_P53671 [extracellular] => ADP [cytosol] + phosphoprotein [cytosol]
   Genes: LIMK2

341. (No252)
   pmet_HMR_9577 [cytosol] + 1.7361 prot_P57078 [extracellular] => ADP [cytosol] + phosphoprotein [cytosol]
   Genes: RIPK4

342. (No253)
   pmet_HMR_9577 [cytosol] + 1.7361 prot_Q9UHD2 [extracellular] => ADP [cytosol] + phosphoprotein [cytosol]
   Genes: TBK1

343. (No254)
   pmet_HMR_9577 [cytosol] + 1.7361 prot_O96017 [extracellular] => ADP [cytosol] + phosphoprotein [cytosol]
   Genes: CHEK2

344. (No255)
   pmet_HMR_9577 [cytosol] + 1.7361 prot_P51817 [extracellular] => ADP [cytosol] + phosphoprotein [cytosol]
   Genes: PRKX

345. (No256)
   pmet_HMR_9577 [cytosol] + 1.7361 prot_P51617 [extracellular] => ADP [cytosol] + phosphoprotein [cytosol]
   Genes: IRAK1

346. (No257)
   pmet_HMR_9577 [cytosol] + 0.00099206 prot_Q15131 [extracellular] => ADP [cytosol] + phosphoprotein [cytosol]
   Genes: CDK10

347. (No258)
   pmet_HMR_9577 [cytosol] + 1.7361 prot_P11274 [extracellular] => ADP [cytosol] + phosphoprotein [cytosol]
   Genes: BCR

348. (No259)
   pmet_HMR_9577 [cytosol] + 0.00028345 prot_P53778 [extracellular] => ADP [cytosol] + phosphoprotein [cytosol]
   Genes: MAPK12

349. (No260)
   pmet_HMR_9577 [cytosol] + 2.1368e-06 prot_P31321 [extracellular] => ADP [cytosol] + phosphoprotein [cytosol]
   Genes: PRKAR1B

350. (No261)
   pmet_HMR_9577 [cytosol] + 1.7361 prot_Q99570 [extracellular] => ADP [cytosol] + phosphoprotein [cytosol]
   Genes: PIK3R4

351. (No262)
   pmet_HMR_9577 [cytosol] + 1.7361 prot_P53355 [extracellular] => ADP [cytosol] + phosphoprotein [cytosol]
   Genes: DAPK1

352. (No263)
   pmet_HMR_9577 [cytosol] + 0.0010684 prot_Q99683 [extracellular] => ADP [cytosol] + phosphoprotein [cytosol]
   Genes: MAP3K5

353. (No264)
   pmet_HMR_9577 [cytosol] + 1.7361 prot_Q9NWZ3 [extracellular] => ADP [cytosol] + phosphoprotein [cytosol]
   Genes: IRAK4

354. (No265)
   pmet_HMR_9577 [cytosol] + 1.7361 prot_Q86V86 [extracellular] => ADP [cytosol] + phosphoprotein [cytosol]
   Genes: PIM3

355. (No266)
   pmet_HMR_9577 [cytosol] + 1.7361 prot_Q9UKI8 [extracellular] => ADP [cytosol] + phosphoprotein [cytosol]
   Genes: TLK1

356. (No267)
   pmet_HMR_9577 [cytosol] + 1.7361 prot_Q9UEW8 [extracellular] => ADP [cytosol] + phosphoprotein [cytosol]
   Genes: STK39

357. (No268)
   pmet_HMR_9577 [cytosol] + 1.7361 prot_Q9Y5S2 [extracellular] => ADP [cytosol] + phosphoprotein [cytosol]
   Genes: CDC42BPB

358. (No269)
   pmet_HMR_9577 [cytosol] + 0.0010684 prot_Q99759 [extracellular] => ADP [cytosol] + phosphoprotein [cytosol]
   Genes: MAP3K3

359. (No270)
   pmet_HMR_9577 [cytosol] + 2.8058e-05 prot_Q13873 [extracellular] => ADP [cytosol] + phosphoprotein [cytosol]
   Genes: BMPR2

360. (No271)
   pmet_HMR_9577 [cytosol] + 1.7361 prot_P49842 [extracellular] => ADP [cytosol] + phosphoprotein [cytosol]
   Genes: WHR1

361. (No272)
   pmet_HMR_9577 [cytosol] + 2.1368e-06 prot_P67870 [extracellular] => ADP [cytosol] + phosphoprotein [cytosol]
   Genes: CSNK2B

362. (No273)
   pmet_HMR_9577 [cytosol] + 1.7361 prot_Q9Y2H1 [extracellular] => ADP [cytosol] + phosphoprotein [cytosol]
   Genes: STK38L

363. (No274)
   pmet_HMR_9577 [cytosol] + 1.7361 prot_P49674 [extracellular] => ADP [cytosol] + phosphoprotein [cytosol]
   Genes: CSNK1E

364. (No275)
   pmet_HMR_9577 [cytosol] + 0.00099206 prot_P21127 [extracellular] => ADP [cytosol] + phosphoprotein [cytosol]
   Genes: CDK11B

365. (No276)
   pmet_HMR_9577 [cytosol] + 0.00099206 prot_Q00526 [extracellular] => ADP [cytosol] + phosphoprotein [cytosol]
   Genes: CDK3

366. (No277)
   pmet_HMR_9577 [cytosol] + 1.7361 prot_P78527 [extracellular] => ADP [cytosol] + phosphoprotein [cytosol]
   Genes: PRKDC

367. (No278)
   pmet_HMR_9577 [cytosol] + 2.8058e-05 prot_Q14164 [extracellular] => ADP [cytosol] + phosphoprotein [cytosol]
   Genes: IKBKE

368. (No51)
   pmet_HMR_9578 [cytosol] + 1.634e-06 prot_P36873 [extracellular] => [protein] [cytosol] + Pi [cytosol]
   Genes: PPP1CC

369. (No52)
   1.0767e-06 prot_Q4G0W2 [extracellular] + pmet_HMR_9578 [cytosol] => [protein] [cytosol] + Pi [cytosol]
   Genes: DUSP28

370. (No53)
   pmet_HMR_9578 [cytosol] + 1.634e-06 prot_P62140 [extracellular] => [protein] [cytosol] + Pi [cytosol]
   Genes: PPP1CB

371. (No54)
   pmet_HMR_9578 [cytosol] + 1.634e-06 prot_Q96HS1 [extracellular] => [protein] [cytosol] + Pi [cytosol]
   Genes: PGAM5